One subsystem of P1_F12 (Mvgnu/glyclact), a genome-scale metabolic model of an organism or community that the file does not name: 21 reactions and 23 genes.
The model file names no subsystems; reactions are grouped by the subsystem or pathway that their identifiers have in BiGG, VMH, KEGG or MetaCyc, so a group may be only a fragment of its pathway.

1. 6-phospho-beta-glucosidase, EC 3.2.1.86
   H2O + Salicin 6-phosphate <=> 2-(Hydroxymethyl)phenol + D-Glucose 6-phosphate  (cytosol)
   Genes: BPNFEDHH_00546

2. Glucose-6-phosphate phosphatase, EC 3.1.3.58, 3.1.3.9
   D-Glucose 6-phosphate + H2O => D-Glucose + Phosphate  (cytosol)
   Genes: BPNFEDHH_00137 or BPNFEDHH_01863

3. Aldose 1-epimerase (glucose)
   D-Glucose (glc__bD_c) <=> D-Glucose (glc__D_c)  (cytosol)
   Genes: BPNFEDHH_00762

4. GalMr_2
   Alpha D-glucose <=> D-Glucose  (cytosol)
   Genes: BPNFEDHH_00647

5. Hexokinase (D-glucose:ATP), EC 2.7.1.1, 2.7.1.2
   ATP + D-Glucose => ADP + D-Glucose 6-phosphate + H+  (cytosol)
   Genes: BPNFEDHH_00277

6. Glucose-6-phosphate isomerase, EC 5.3.1.9
   D-Glucose 6-phosphate <=> D-Fructose 6-phosphate  (cytosol)
   Genes: BPNFEDHH_01529

7. Glucose 6 phosphate isomerase, EC 5.3.1.9
   Beta D glucose 6 phosphate <=> D-Fructose 6-phosphate  (cytosol)
   Genes: BPNFEDHH_01529

8. Glucose-6-phosphateisomerase,glycosome
   Alpha-D-glucose 6 phosphate <=> D-Fructose 6-phosphate  (cytosol)
   Genes: BPNFEDHH_01529

9. Alcohol dehydrogenase (ethanol, NADP), EC 1.1.1.1, 1.1.1.184, 1.1.1.2, 1.1.1.21, 1.1.1.71
   Ethanol + Nicotinamide adenine dinucleotide phosphate <=> Acetaldehyde + H+ + Nicotinamide adenine dinucleotide phosphate - reduced  (cytosol)

10. Enolase, EC 4.2.1.11
   D-Glycerate 2-phosphate <=> H2O + Phosphoenolpyruvate  (cytosol)
   Genes: BPNFEDHH_01412

11. Pyruvate kinase, EC 2.7.1.40
   ADP + H+ + Phosphoenolpyruvate => ATP + Pyruvate  (cytosol)
   Genes: BPNFEDHH_00376

12. L-lactate dehydrogenase, EC 1.1.1.27
   L-Lactate + Nicotinamide adenine dinucleotide <=> H+ + Nicotinamide adenine dinucleotide - reduced + Pyruvate  (cytosol)
   Genes: BPNFEDHH_01670

13. Pyruvate dehydrogenase, EC 1.2.1.51, 1.2.4.1, 1.8.1.4, 2.3.1.12
   Coenzyme A + Nicotinamide adenine dinucleotide + Pyruvate => Acetyl-CoA + CO2 + Nicotinamide adenine dinucleotide - reduced  (cytosol)
   Genes: BPNFEDHH_00337 and BPNFEDHH_00338 and BPNFEDHH_00339 and BPNFEDHH_00340

14. Fructose-bisphosphatase, EC 3.1.3.11
   D-Fructose 1,6-bisphosphate + H2O => D-Fructose 6-phosphate + Phosphate  (cytosol)
   Genes: BPNFEDHH_01218

15. Glucose-1-phosphatase, EC 3.1.3.10
   D-Glucose 1-phosphate + H2O => D-Glucose + Phosphate  (cytosol)
   Genes: BPNFEDHH_01218

16. Phosphoglucomutase, EC 5.4.2.2, 5.4.2.5
   D-Glucose 1-phosphate <=> Alpha-D-glucose 6 phosphate  (cytosol)

17. Phosphoglycerate mutase, EC 5.4.2.1, 5.4.2.11, 5.4.2.12
   D-Glycerate 2-phosphate <=> 3-Phospho-D-glycerate  (cytosol)
   Genes: BPNFEDHH_00296 or BPNFEDHH_00384 or BPNFEDHH_01301 or BPNFEDHH_01556 or BPNFEDHH_01741

18. Phosphoglycerate kinase, EC 2.7.2.3
   3-Phospho-D-glycerate + ATP <=> 3-Phospho-D-glyceroyl phosphate + ADP  (cytosol)
   Genes: BPNFEDHH_01251

19. Glyceraldehyde-3-phosphate dehydrogenase, EC 1.2.1.12, 1.2.1.59
   Glyceraldehyde 3-phosphate + Nicotinamide adenine dinucleotide + Phosphate <=> 3-Phospho-D-glyceroyl phosphate + H+ + Nicotinamide adenine dinucleotide - reduced  (cytosol)
   Genes: BPNFEDHH_01479

20. Glyceraldehyde-3-phosphate dehydrogenase (NAD(P)+) (phosphorylating), EC 1.2.1.13, 1.2.1.59
   3-Phospho-D-glyceroyl phosphate + H+ + Nicotinamide adenine dinucleotide phosphate - reduced => Glyceraldehyde 3-phosphate + Nicotinamide adenine dinucleotide phosphate + Phosphate  (cytosol)
   Genes: BPNFEDHH_01479

21. Triose-phosphate isomerase, EC 5.3.1.1
   Dihydroxyacetone phosphate <=> Glyceraldehyde 3-phosphate  (cytosol)
   Genes: BPNFEDHH_01251 or BPNFEDHH_01411

Subsystem: Glycolysis / Gluconeogenesis